Pathway: Riboflavin metabolism - Arthrobacter sp. YC-RL1
KEGG pathway ary00740
Organism: Arthrobacter sp. YC-RL1 (Prokaryotes > Bacteria > Actinomycetota > Arthrobacter)
Genes are placed on KEGG's reference pathway by orthology. The organism may not use every step.
Class: Metabolism > Metabolism of cofactors and vitamins

## Riboflavin biosynthesis, plants and bacteria, GTP => riboflavin/FMN/FAD (module M00125, partly present)
Step 1: GTP => 2,5-Diamino-6-(5-phospho-D-ribosylamino)pyrimidin-4(3H)-one. GTP + 4 H2O <=> Formate + 2,5-Diamino-6-(5-phospho-D-ribosylamino)pyrimidin-4(3H)-one + 2 Orthophosphate (R00425, EC 3.5.4.25). Catalysed by 3,4-dihydroxy 2-butanone 4-phosphate synthase / GTP cyclohydrolase II: ATC04_07870.
Step 2: 2,5-Diamino-6-(5-phospho-D-ribosylamino)pyrimidin-4(3H)-one => 5-Amino-6-(5'-phosphoribosylamino)uracil. 2,5-Diamino-6-(5-phospho-D-ribosylamino)pyrimidin-4(3H)-one + H2O <=> 5-Amino-6-(5'-phosphoribosylamino)uracil + Ammonia (R03459, EC 3.5.4.26). Catalysed by diaminohydroxyphosphoribosylaminopyrimidine deaminase / 5-amino-6-(5-phosphoribosylamino)uracil reductase: ATC04_07860.
Step 3: 5-Amino-6-(5'-phosphoribosylamino)uracil => 5-Amino-6-(5'-phospho-D-ribitylamino)uracil. 5-Amino-6-(5'-phospho-D-ribitylamino)uracil + NADP+ <=> 5-Amino-6-(5'-phosphoribosylamino)uracil + NADPH + H+ (R03458, EC 1.1.1.193). Catalysed by diaminohydroxyphosphoribosylaminopyrimidine deaminase / 5-amino-6-(5-phosphoribosylamino)uracil reductase: ATC04_07860.
Step 4: 5-Amino-6-(5'-phospho-D-ribitylamino)uracil => 5-Amino-6-(1-D-ribitylamino)uracil. Reaction R07280. No gene is listed for this step.
Step 5: New starting compound: D-Ribulose 5-phosphate => L-3,4-Dihydroxybutan-2-one 4-phosphate. D-Ribulose 5-phosphate <=> L-3,4-Dihydroxybutan-2-one 4-phosphate + Formate (R07281, EC 4.1.99.12). Catalysed by 3,4-dihydroxy 2-butanone 4-phosphate synthase / GTP cyclohydrolase II: ATC04_07870.
Step 6: 5-Amino-6-(1-D-ribitylamino)uracil + L-3,4-Dihydroxybutan-2-one 4-phosphate => 6,7-Dimethyl-8-(D-ribityl)lumazine. 5-Amino-6-(1-D-ribitylamino)uracil + L-3,4-Dihydroxybutan-2-one 4-phosphate <=> 6,7-Dimethyl-8-(D-ribityl)lumazine + 2 H2O + Orthophosphate (R04457, EC 2.5.1.78). Catalysed by 6,7-dimethyl-8-ribityllumazine synthase: ATC04_07875.
Step 7: 6,7-Dimethyl-8-(D-ribityl)lumazine => Riboflavin. 2 6,7-Dimethyl-8-(D-ribityl)lumazine <=> Riboflavin + 5-Amino-6-(1-D-ribitylamino)uracil (R00066, EC 2.5.1.9). Catalysed by riboflavin synthase: ATC04_07865.
Step 8: Riboflavin => FMN. ATP + Riboflavin <=> ADP + FMN (R00549, EC 2.7.1.26). Catalysed by riboflavin kinase / FMN adenylyltransferase: ATC04_13035, ATC04_18370.
Step 9: FMN => FAD. ATP + FMN <=> Diphosphate + FAD (R00161, EC 2.7.7.2). Catalysed by riboflavin kinase / FMN adenylyltransferase: ATC04_13035, ATC04_18370.

## Further reactions
- FMN => Reduced FMN. Reduced FMN + NADP+ <=> FMN + NADPH + H+ (R05706, EC 1.5.1.38). Catalysed by FMN reductase: ATC04_14990.
- Prenol => Dimethylallyl phosphate. Prenol + ATP <=> Dimethylallyl phosphate + ADP (R12897, EC 2.7.1.-). Catalysed by hydroxyethylthiazole kinase: ATC04_00380.
